Automatically generated from KEGG database (sysbiomics/Limosilactobacillus_reuteri_KUB_AC5-GSMM): Ubiquinone and other terpenoid-quinone biosynthesis
Organism: an organism or community that the file does not name
9 reactions and 7 genes.

1. NADH:menaquinone oxidoreductase (R02964), EC 1.6.5.2
   NADH + H+ + Menaquinone <=> NAD+ + Menaquinol  (system)
   Genes: LAR_0173
   Note: Included by getKEGGModelForOrganism (without HMMs)

2. S-adenosyl-L-methione:demethylmenaquinol methyltransferase (R09736), EC 2.1.1.163
   S-Adenosyl-L-methionine + Demethylmenaquinol <=> S-Adenosyl-L-homocysteine + Menaquinol  (system)
   Genes: LAR_1027 or LAR_1462
   Note: Included by getKEGGModelForOrganism (without HMMs)

3. R04990, EC 2.1.1.201
   S-Adenosyl-L-methionine + 2-Octaprenyl-6-methoxy-1,4-benzoquinone <=> S-Adenosyl-L-homocysteine + 2-Octaprenyl-3-methyl-6-methoxy-1,4-benzoquinone  (system)
   Genes: LAR_1027 or LAR_1462
   Note: Included by getKEGGModelForOrganism (without HMMs)

4. NADH:phylloquinone oxidoreductase (R03816), EC 1.6.5.2
   NADH + H+ + Phylloquinone <=> NAD+ + Phylloquinol  (system)
   Genes: LAR_0173
   Note: Included by getKEGGModelForOrganism (without HMMs)

5. O-Succinylbenzoate:CoA ligase (AMP-forming) (R04030), EC 6.2.1.26
   ATP + CoA + 2-Succinylbenzoate <=> Diphosphate + AMP + 2-Succinylbenzoyl-CoA  (system)
   Genes: LAR_0834
   Note: Included by getKEGGModelForOrganism (without HMMs)

6. 4-(2-carboxyphenyl)-4-oxobutanoyl-CoA dehydratase (cyclizing) (R07263), EC 4.1.3.36
   2-Succinylbenzoyl-CoA <=> H2O + 1,4-Dihydroxy-2-naphthoyl-CoA  (system)
   Genes: LAR_0833
   Note: Included by getKEGGModelForOrganism (without HMMs)

7. 1,4-dihydroxy-2-naphthoyl-CoA hydrolase (R07262), EC 3.1.2.28
   H2O + 1,4-Dihydroxy-2-naphthoyl-CoA <=> CoA + 1,4-Dihydroxy-2-naphthoate  (system)
   Genes: LAR_0832
   Note: Included by getKEGGModelForOrganism (without HMMs)

8. all-trans-polyprenyl-diphosphate:1,4-dihydroxy-2-naphthoate polyprenyltransferase (R10757), EC 2.5.1.74
   1,4-Dihydroxy-2-naphthoate + all-trans-Polyprenyl diphosphate <=> CO2 + Diphosphate + Demethylmenaquinol  (system)
   Genes: LAR_1030
   Note: Included by getKEGGModelForOrganism (without HMMs)

9. rxn03755 (R05455)
   2-Succinylbenzoyl-CoA => CoA + Spirodilactone  (system)
   Note: Included by getKEGGModelForOrganism (without HMMs). Spontaneous reaction